ecModel_batch (SysBioChalmers/EnzymeConstrained_humanModels): Exchange/demand reactions (part 2 of 4)
Organism: Homo sapiens
1168 reactions.

reaction | equation | compartment | EC | gene rule | PMID
(reversible) | dehydroascorbic acid [boundary] → dehydroascorbic acid [extracellular] | several | - | - | -
HMR_9302 | dehydroepiandrosterone sulfate [extracellular] → dehydroepiandrosterone sulfate [boundary] | several | - | - | -
(reversible) | dehydroepiandrosterone sulfate [boundary] → dehydroepiandrosterone sulfate [extracellular] | several | - | - | -
HMR_9303 | dihydrofolate [extracellular] → dihydrofolate [boundary] | several | - | - | -
(reversible) | dihydrofolate [boundary] → dihydrofolate [extracellular] | several | - | - | -
HMR_9304 | digalactosylceramidesulfate [extracellular] → digalactosylceramidesulfate [boundary] | several | - | - | -
(reversible) | digalactosylceramidesulfate [boundary] → digalactosylceramidesulfate [extracellular] | several | - | - | -
HMR_9305 | deoxyinosine [extracellular] → deoxyinosine [boundary] | several | - | - | -
(reversible) | deoxyinosine [boundary] → deoxyinosine [extracellular] | several | - | - | -
HMR_9310 | deoxyuridine [extracellular] → deoxyuridine [boundary] | several | - | - | -
(reversible) | deoxyuridine [boundary] → deoxyuridine [extracellular] | several | - | - | -
HMR_9315 | 16-glucuronide-estriol [extracellular] → 16-glucuronide-estriol [boundary] | several | - | - | -
(reversible) | 16-glucuronide-estriol [boundary] → 16-glucuronide-estriol [extracellular] | several | - | - | -
HMR_9317 | estrone 3-sulfate [extracellular] → estrone 3-sulfate [boundary] | several | - | - | -
(reversible) | estrone 3-sulfate [boundary] → estrone 3-sulfate [extracellular] | several | - | - | -
HMR_9318 | formate [extracellular] → formate [boundary] | several | - | - | -
(reversible) | formate [boundary] → formate [extracellular] | several | - | - | -
HMR_9330 | 6-deoxy-L-galactose [extracellular] → 6-deoxy-L-galactose [boundary] | several | - | - | -
(reversible) | 6-deoxy-L-galactose [boundary] → 6-deoxy-L-galactose [extracellular] | several | - | - | -
HMR_9338 | (5-L-glutamyl)-L-amino acid [extracellular] → (5-L-glutamyl)-L-amino acid [boundary] | several | - | - | -
(reversible) | (5-L-glutamyl)-L-amino acid [boundary] → (5-L-glutamyl)-L-amino acid [extracellular] | several | - | - | -
HMR_9341 | betaine [extracellular] → betaine [boundary] | several | - | - | -
(reversible) | betaine [boundary] → betaine [extracellular] | several | - | - | -
HMR_9343 | GMP [extracellular] → GMP [boundary] | several | - | - | -
(reversible) | GMP [boundary] → GMP [extracellular] | several | - | - | -
HMR_9346 | GQ1b [extracellular] → GQ1b [boundary] | several | - | - | -
(reversible) | GQ1b [boundary] → GQ1b [extracellular] | several | - | - | -
HMR_9348 | guanosine [extracellular] → guanosine [boundary] | several | - | - | -
(reversible) | guanosine [boundary] → guanosine [extracellular] | several | - | - | -
HMR_9350 | GSSG [extracellular] → GSSG [boundary] | several | - | - | -
(reversible) | GSSG [boundary] → GSSG [extracellular] | several | - | - | -
HMR_9351 | GSH [extracellular] → GSH [boundary] | several | - | - | -
(reversible) | GSH [boundary] → GSH [extracellular] | several | - | - | -
HMR_9353 | guanine [extracellular] → guanine [boundary] | several | - | - | -
(reversible) | guanine [boundary] → guanine [extracellular] | several | - | - | -
HMR_9358 | hypoxanthine [extracellular] → hypoxanthine [boundary] | several | - | - | -
(reversible) | hypoxanthine [boundary] → hypoxanthine [extracellular] | several | - | - | -
HMR_9359 | IDP [extracellular] → IDP [boundary] | several | - | - | -
(reversible) | IDP [boundary] → IDP [extracellular] | several | - | - | -
HMR_9360 | IMP [extracellular] → IMP [boundary] | several | - | - | -
(reversible) | IMP [boundary] → IMP [extracellular] | several | - | - | -
HMR_9361 | inositol [extracellular] → inositol [boundary] | several | - | - | -
(reversible) | inositol [boundary] → inositol [extracellular] | several | - | - | -
HMR_9362 | inosine [extracellular] → inosine [boundary] | several | - | - | -
(reversible) | inosine [boundary] → inosine [extracellular] | several | - | - | -
HMR_9363 | cystine [extracellular] → cystine [boundary] | several | - | - | -
(reversible) | cystine [boundary] → cystine [extracellular] | several | - | - | -
HMR_9366 | leukotriene C4 [extracellular] → leukotriene C4 [boundary] | several | - | - | -
(reversible) | leukotriene C4 [boundary] → leukotriene C4 [extracellular] | several | - | - | -
HMR_9367 | LTD4 [extracellular] → LTD4 [boundary] | several | - | - | -
(reversible) | LTD4 [boundary] → LTD4 [extracellular] | several | - | - | -
HMR_9368 | leukotriene E4 [extracellular] → leukotriene E4 [boundary] | several | - | - | -
(reversible) | leukotriene E4 [boundary] → leukotriene E4 [extracellular] | several | - | - | -
HMR_9370 | maltose [extracellular] → maltose [boundary] | several | - | - | -
(reversible) | maltose [boundary] → maltose [extracellular] | several | - | - | -
HMR_9371 | maltotriose [extracellular] → maltotriose [boundary] | several | - | - | -
(reversible) | maltotriose [boundary] → maltotriose [extracellular] | several | - | - | -
HMR_9372 | methanol [extracellular] → methanol [boundary] | several | - | - | -
(reversible) | methanol [boundary] → methanol [extracellular] | several | - | - | -
HMR_9378 | nicotinamide [extracellular] → nicotinamide [boundary] | several | - | - | -
(reversible) | nicotinamide [boundary] → nicotinamide [extracellular] | several | - | - | -
HMR_9383 | O2- [extracellular] → O2- [boundary] | several | - | - | -
(reversible) | O2- [boundary] → O2- [extracellular] | several | - | - | -
HMR_9386 | hydroxide [extracellular] → hydroxide [boundary] | several | - | - | -
(reversible) | hydroxide [boundary] → hydroxide [extracellular] | several | - | - | -
HMR_9389 | [protein]-L-lysine [extracellular] → [protein]-L-lysine [boundary] | several | - | - | -
(reversible) | [protein]-L-lysine [boundary] → [protein]-L-lysine [extracellular] | several | - | - | -
HMR_9394 | D-proline [extracellular] → D-proline [boundary] | several | - | - | -
(reversible) | D-proline [boundary] → D-proline [extracellular] | several | - | - | -
HMR_9396 | prostaglandin E1 [extracellular] → prostaglandin E1 [boundary] | several | - | - | -
(reversible) | prostaglandin E1 [boundary] → prostaglandin E1 [extracellular] | several | - | - | -
HMR_9397 | prostaglandin E2 [extracellular] → prostaglandin E2 [boundary] | several | - | - | -
(reversible) | prostaglandin E2 [boundary] → prostaglandin E2 [extracellular] | several | - | - | -
HMR_9399 | pyridoxamine [extracellular] → pyridoxamine [boundary] | several | - | - | -
(reversible) | pyridoxamine [boundary] → pyridoxamine [extracellular] | several | - | - | -
HMR_9404 | retinoate [extracellular] → retinoate [boundary] | several | - | - | -
(reversible) | retinoate [boundary] → retinoate [extracellular] | several | - | - | -
HMR_9411 | sphingosine-1-phosphate [extracellular] → sphingosine-1-phosphate [boundary] | several | - | - | -
(reversible) | sphingosine-1-phosphate [boundary] → sphingosine-1-phosphate [extracellular] | several | - | - | -
HMR_9412 | serotonin [extracellular] → serotonin [boundary] | several | - | - | -
(reversible) | serotonin [boundary] → serotonin [extracellular] | several | - | - | -
HMR_9415 | succinate [extracellular] → succinate [boundary] | several | - | - | -
(reversible) | succinate [boundary] → succinate [extracellular] | several | - | - | -
HMR_9416 | sucrose [extracellular] → sucrose [boundary] | several | - | - | -
(reversible) | sucrose [boundary] → sucrose [extracellular] | several | - | - | -
HMR_9417 | D-tagatose [extracellular] → D-tagatose [boundary] | several | - | - | -
(reversible) | D-tagatose [boundary] → D-tagatose [extracellular] | several | - | - | -
HMR_9418 | taurine [extracellular] → taurine [boundary] | several | - | - | -
(reversible) | taurine [boundary] → taurine [extracellular] | several | - | - | -
HMR_9421 | THF [extracellular] → THF [boundary] | several | - | - | -
(reversible) | THF [boundary] → THF [extracellular] | several | - | - | -
HMR_9422 | thymine [extracellular] → thymine [boundary] | several | - | - | -
(reversible) | thymine [boundary] → thymine [extracellular] | several | - | - | -
HMR_9423 | thymidine [extracellular] → thymidine [boundary] | several | - | - | -
(reversible) | thymidine [boundary] → thymidine [extracellular] | several | - | - | -
HMR_9424 | thyroxine [extracellular] → thyroxine [boundary] | several | - | - | -
(reversible) | thyroxine [boundary] → thyroxine [extracellular] | several | - | - | -
HMR_9426 | trehalose [extracellular] → trehalose [boundary] | several | - | - | -
(reversible) | trehalose [boundary] → trehalose [extracellular] | several | - | - | -
HMR_9427 | triiodothyronine [extracellular] → triiodothyronine [boundary] | several | - | - | -
(reversible) | triiodothyronine [boundary] → triiodothyronine [extracellular] | several | - | - | -
HMR_9430 | testosterone glucuronide [extracellular] → testosterone glucuronide [boundary] | several | - | - | -
(reversible) | testosterone glucuronide [boundary] → testosterone glucuronide [extracellular] | several | - | - | -
HMR_9436 | UMP [extracellular] → UMP [boundary] | several | - | - | -
(reversible) | UMP [boundary] → UMP [extracellular] | several | - | - | -
HMR_9437 | uracil [extracellular] → uracil [boundary] | several | - | - | -
(reversible) | uracil [boundary] → uracil [extracellular] | several | - | - | -
HMR_9438 | urea [extracellular] → urea [boundary] | several | - | - | -
(reversible) | urea [boundary] → urea [extracellular] | several | - | - | -
HMR_9439 | uridine [extracellular] → uridine [boundary] | several | - | - | -
(reversible) | uridine [boundary] → uridine [extracellular] | several | - | - | -
HMR_9440 | UTP [extracellular] → UTP [boundary] | several | - | - | -
(reversible) | UTP [boundary] → UTP [extracellular] | several | - | - | -
HMR_9441 | vitamin D2 [extracellular] → vitamin D2 [boundary] | several | - | - | -
(reversible) | vitamin D2 [boundary] → vitamin D2 [extracellular] | several | - | - | -
HMR_9445 | 16-hydroxyhexadecanoic acid [extracellular] → 16-hydroxyhexadecanoic acid [boundary] | several | - | - | -
(reversible) | 16-hydroxyhexadecanoic acid [boundary] → 16-hydroxyhexadecanoic acid [extracellular] | several | - | - | -
HMR_9447 | galactosylglycerol [extracellular] → galactosylglycerol [boundary] | several | - | - | -
(reversible) | galactosylglycerol [boundary] → galactosylglycerol [extracellular] | several | - | - | -
HMR_9448 | maltodecaose [extracellular] → maltodecaose [boundary] | several | - | - | -
(reversible) | maltodecaose [boundary] → maltodecaose [extracellular] | several | - | - | -
HMR_9450 | XTP [extracellular] → XTP [boundary] | several | - | - | -
(reversible) | XTP [boundary] → XTP [extracellular] | several | - | - | -
HMR_9456 | ADP-glucose [extracellular] → ADP-glucose [boundary] | several | - | - | -
(reversible) | ADP-glucose [boundary] → ADP-glucose [extracellular] | several | - | - | -
HMR_9457 | ADP-mannose [extracellular] → ADP-mannose [boundary] | several | - | - | -
(reversible) | ADP-mannose [boundary] → ADP-mannose [extracellular] | several | - | - | -
HMR_9462 | hyodeoxycholate [extracellular] → hyodeoxycholate [boundary] | several | - | - | -
(reversible) | hyodeoxycholate [boundary] → hyodeoxycholate [extracellular] | several | - | - | -
HMR_9682 | 4-nitrophenyl-phosphate [extracellular] → 4-nitrophenyl-phosphate [boundary] | several | - | - | -
(reversible) | 4-nitrophenyl-phosphate [boundary] → 4-nitrophenyl-phosphate [extracellular] | several | - | - | -
HMR_9683 | 5-L-gamma-glutamyl [extracellular] → 5-L-gamma-glutamyl [boundary] | several | - | - | -
(reversible) | 5-L-gamma-glutamyl [boundary] → 5-L-gamma-glutamyl [extracellular] | several | - | - | -
HMR_9685 | D-glucitol [extracellular] → D-glucitol [boundary] | several | - | - | -
(reversible) | D-glucitol [boundary] → D-glucitol [extracellular] | several | - | - | -
HMR_9701 | coproporphyrin I [extracellular] → coproporphyrin I [boundary] | several | - | - | -
(reversible) | coproporphyrin I [boundary] → coproporphyrin I [extracellular] | several | - | - | -
HMR_9702 | coproporphyrin III [extracellular] → coproporphyrin III [boundary] | several | - | - | -
(reversible) | coproporphyrin III [boundary] → coproporphyrin III [extracellular] | several | - | - | -
Exchange of Adrenic Acid | adrenic acid [extracellular] → adrenic acid [boundary] | several | - | - | -
Exchange of Adrenic Acid  (reversible) | adrenic acid [boundary] → adrenic acid [extracellular] | several | - | - | -
Exchange of Arachidate | eicosanoate [extracellular] → eicosanoate [boundary] | several | - | - | -
Exchange of Arachidate (reversible) | eicosanoate [boundary] → eicosanoate [extracellular] | several | - | - | -
Exchange of Nc20:4 | arachidonate [extracellular] → arachidonate [boundary] | several | - | - | -
Exchange of Nc20:4  (reversible) | arachidonate [boundary] → arachidonate [extracellular] | several | - | - | -
Exchange of Clupanodonic Acid (Docosapentaenoic (N-3)) | DPA [extracellular] → DPA [boundary] | several | - | - | -
Exchange of Clupanodonic Acid (Docosapentaenoic (N-3))  (reversible) | DPA [boundary] → DPA [extracellular] | several | - | - | -
Exchange of Nc22:6 | DHA [extracellular] → DHA [boundary] | several | - | - | -
Exchange of Nc22:6  (reversible) | DHA [boundary] → DHA [extracellular] | several | - | - | -
Exchange of Docosa-4, 7, 10, 13, 16-Pentaenoic Acid (N-6) | (4Z,7Z,10Z,13Z,16Z)-DPA [extracellular] → (4Z,7Z,10Z,13Z,16Z)-DPA [boundary] | several | - | - | -
Exchange of Docosa-4, 7, 10, 13, 16-Pentaenoic Acid (N-6)  (reversible) | (4Z,7Z,10Z,13Z,16Z)-DPA [boundary] → (4Z,7Z,10Z,13Z,16Z)-DPA [extracellular] | several | - | - | -
Exchange of Dihomo-Gamma-Linolenic Acid (N-6) | dihomo-gamma-linolenate [extracellular] → dihomo-gamma-linolenate [boundary] | several | - | - | -
Exchange of Dihomo-Gamma-Linolenic Acid (N-6)  (reversible) | dihomo-gamma-linolenate [boundary] → dihomo-gamma-linolenate [extracellular] | several | - | - | -
Exchange of Eicosatetranoic Acid | omega-3-arachidonic acid [extracellular] → omega-3-arachidonic acid [boundary] | several | - | - | -
Exchange of Eicosatetranoic Acid  (reversible) | omega-3-arachidonic acid [boundary] → omega-3-arachidonic acid [extracellular] | several | - | - | -
Exchange of Elaidic Acid | elaidate [extracellular] → elaidate [boundary] | several | - | - | -
Exchange of Elaidic Acid  (reversible) | elaidate [boundary] → elaidate [extracellular] | several | - | - | -
Exchange of Glycogen, Structure 2 (Glycogenin-1, 6-{7[1, 4-Glc], 4[1, 4-Glc]}) | glycogenin G4G7 [extracellular] → glycogenin G4G7 [boundary] | several | - | - | -
Exchange of Glycogen, Structure 2 (Glycogenin-1, 6-{7[1, 4-Glc], 4[1, 4-Glc]})  (reversible) | glycogenin G4G7 [boundary] → glycogenin G4G7 [extracellular] | several | - | - | -
Exchange of Glycogen, Structure 4 (Glycogenin-1, 6-{2[1, 4-Glc], [1, 4-Glc]}) | Glycogen, Structure 4 (Glycogenin-1,6-{2[1,4-Glc], [1,4-Glc]}) [extracellular] → Glycogen, Structure 4 (Glycogenin-1,6-{2[1,4-Glc], [1,4-Glc]}) [boundary] | several | - | - | -
Exchange of Glycogen, Structure 4 (Glycogenin-1, 6-{2[1, 4-Glc], [1, 4-Glc]}) (reversible) | Glycogen, Structure 4 (Glycogenin-1,6-{2[1,4-Glc], [1,4-Glc]}) [boundary] → Glycogen, Structure 4 (Glycogenin-1,6-{2[1,4-Glc], [1,4-Glc]}) [extracellular] | several | - | - | -
Exchange of Hexadecanoate (N-C16:0) | palmitate [extracellular] → palmitate [boundary] | several | - | - | -
Exchange of Hexadecanoate (N-C16:0)  (reversible) | palmitate [boundary] → palmitate [extracellular] | several | - | - | -
Exchange of Hexadecenoate (N-C16:1) | palmitolate [extracellular] → palmitolate [boundary] | several | - | - | -
Exchange of Hexadecenoate (N-C16:1) (reversible) | palmitolate [boundary] → palmitolate [extracellular] | several | - | - | -
Exchange of Hexacosanoate (N-C26:0) | cerotic acid [extracellular] → cerotic acid [boundary] | several | - | - | -
Exchange of Hexacosanoate (N-C26:0)  (reversible) | cerotic acid [boundary] → cerotic acid [extracellular] | several | - | - | -
Exchange of Histamine | histamine [extracellular] → histamine [boundary] | several | - | - | -
Exchange of Histamine  (reversible) | histamine [boundary] → histamine [extracellular] | several | - | - | -
Exchange of Heptadecanoate | margaric acid [extracellular] → margaric acid [boundary] | several | - | - | -
Exchange of Heptadecanoate  (reversible) | margaric acid [boundary] → margaric acid [extracellular] | several | - | - | -
Exchange of Lignoceric Acid | lignocerate [extracellular] → lignocerate [boundary] | several | - | - | -
Exchange of Lignoceric Acid  (reversible) | lignocerate [boundary] → lignocerate [extracellular] | several | - | - | -
Exchange of Linoelaidic Acid | (6Z,9Z)-octadecadienoic acid [extracellular] → (6Z,9Z)-octadecadienoic acid [boundary] | several | - | - | -
Exchange of Linoelaidic Acid  (reversible) | (6Z,9Z)-octadecadienoic acid [boundary] → (6Z,9Z)-octadecadienoic acid [extracellular] | several | - | - | -
Exchange of Gamma-Linolenic Acid | gamma-linolenate [extracellular] → gamma-linolenate [boundary] | several | - | - | -
Exchange of Gamma-Linolenic Acid  (reversible) | gamma-linolenate [boundary] → gamma-linolenate [extracellular] | several | - | - | -
Exchange of Lysophosphatidylcholine | 2-lysolecithin pool [extracellular] → 2-lysolecithin pool [boundary] | several | - | - | -
Exchange of Lysophosphatidylcholine (reversible) | 2-lysolecithin pool [boundary] → 2-lysolecithin pool [extracellular] | several | - | - | -
Exchange of Nervonic Acid | nervonic acid [extracellular] → nervonic acid [boundary] | several | - | - | -
Exchange of Nervonic Acid  (reversible) | nervonic acid [boundary] → nervonic acid [extracellular] | several | - | - | -
Exchange of Octadecanoate (N-C18:0) | stearate [extracellular] → stearate [boundary] | several | - | - | -
Exchange of Octadecanoate (N-C18:0) (reversible) | stearate [boundary] → stearate [extracellular] | several | - | - | -
Exchange of Octadecenoate (N-C18:1) | oleate [extracellular] → oleate [boundary] | several | - | - | -
Exchange of Octadecenoate (N-C18:1)  (reversible) | oleate [boundary] → oleate [extracellular] | several | - | - | -
Exchange of Phosphatidylcholine (Homo Sapiens) | PC-LD pool [extracellular] → PC-LD pool [boundary] | several | - | - | -
Exchange of Phosphatidylcholine (Homo Sapiens)  (reversible) | PC-LD pool [boundary] → PC-LD pool [extracellular] | several | - | - | -
Exchange of Phosphatidylethanolamine | PE-LD pool [extracellular] → PE-LD pool [boundary] | several | - | - | -
Exchange of Phosphatidylethanolamine (reversible) | PE-LD pool [boundary] → PE-LD pool [extracellular] | several | - | - | -
Exchange of Phosphatidylglycerol (Homo Sapiens) | PG-CL pool [extracellular] → PG-CL pool [boundary] | several | - | - | -
Exchange of Phosphatidylglycerol (Homo Sapiens)  (reversible) | PG-CL pool [boundary] → PG-CL pool [extracellular] | several | - | - | -
Exchange of Phosphatidylserine (Homo Sapiens) | PS-LD pool [extracellular] → PS-LD pool [boundary] | several | - | - | -
Exchange of Phosphatidylserine (Homo Sapiens)  (reversible) | PS-LD pool [boundary] → PS-LD pool [extracellular] | several | - | - | -
Exchange of Pentadecanoate | pentadecylic acid [extracellular] → pentadecylic acid [boundary] | several | - | - | -
Exchange of Pentadecanoate  (reversible) | pentadecylic acid [boundary] → pentadecylic acid [extracellular] | several | - | - | -
Exchange of Stearidonic Acid | stearidonic acid [extracellular] → stearidonic acid [boundary] | several | - | - | -
Exchange of Stearidonic Acid  (reversible) | stearidonic acid [boundary] → stearidonic acid [extracellular] | several | - | - | -
Exchange of Triacylglycerol (Homo Sapiens) | TAG-VLDL pool [extracellular] → TAG-VLDL pool [boundary] | several | - | - | -
Exchange of Triacylglycerol (Homo Sapiens)  (reversible) | TAG-VLDL pool [boundary] → TAG-VLDL pool [extracellular] | several | - | - | -
Exchange of Tetracosahexaenoic Acid, N-3 | (6Z,9Z,12Z,15Z,18Z,21Z)-THA [extracellular] → (6Z,9Z,12Z,15Z,18Z,21Z)-THA [boundary] | several | - | - | -
Exchange of Tetracosahexaenoic Acid, N-3  (reversible) | (6Z,9Z,12Z,15Z,18Z,21Z)-THA [boundary] → (6Z,9Z,12Z,15Z,18Z,21Z)-THA [extracellular] | several | - | - | -
Exchange of Tetracosapentaenoic Acid, N-3 | (9Z,12Z,15Z,18Z,21Z)-TPA [extracellular] → (9Z,12Z,15Z,18Z,21Z)-TPA [boundary] | several | - | - | -
Exchange of Tetracosapentaenoic Acid, N-3  (reversible) | (9Z,12Z,15Z,18Z,21Z)-TPA [boundary] → (9Z,12Z,15Z,18Z,21Z)-TPA [extracellular] | several | - | - | -
Exchange of Tetracosapentaenoic Acid, N-6 | (6Z,9Z,12Z,15Z,18Z)-TPA [extracellular] → (6Z,9Z,12Z,15Z,18Z)-TPA [boundary] | several | - | - | -
Exchange of Tetracosapentaenoic Acid, N-6  (reversible) | (6Z,9Z,12Z,15Z,18Z)-TPA [boundary] → (6Z,9Z,12Z,15Z,18Z)-TPA [extracellular] | several | - | - | -
Exchange of Tetracosatetraenoic Acid N-6 | (9Z,12Z,15Z,18Z)-TTA [extracellular] → (9Z,12Z,15Z,18Z)-TTA [boundary] | several | - | - | -
Exchange of Tetracosatetraenoic Acid N-6  (reversible) | (9Z,12Z,15Z,18Z)-TTA [boundary] → (9Z,12Z,15Z,18Z)-TTA [extracellular] | several | - | - | -
Exchange of Timnodonic Acid | EPA [extracellular] → EPA [boundary] | several | - | - | -
Exchange of Timnodonic Acid  (reversible) | EPA [boundary] → EPA [extracellular] | several | - | - | -
Exchange of Tetradecanoate (N-C14:0) | myristic acid [extracellular] → myristic acid [boundary] | several | - | - | -
Exchange of Tetradecanoate (N-C14:0) (reversible) | myristic acid [boundary] → myristic acid [extracellular] | several | - | - | -
Exchange of Vaccenic Acid | cis-vaccenic acid [extracellular] → cis-vaccenic acid [boundary] | several | - | - | -
Exchange of Vaccenic Acid  (reversible) | cis-vaccenic acid [boundary] → cis-vaccenic acid [extracellular] | several | - | - | -
Exchange of Cholesterol Ester (from FullR2) | cholesterol-ester pool [extracellular] → cholesterol-ester pool [boundary] | several | - | - | -
Exchange of Cholesterol Ester (from FullR2)  (reversible) | cholesterol-ester pool [boundary] → cholesterol-ester pool [extracellular] | several | - | - | -
Exchange of 7-Alpha, 24(S)-Dihydroxycholesterol | cholest-5-ene-3beta,7alpha,24(S)-triol [extracellular] → cholest-5-ene-3beta,7alpha,24(S)-triol [boundary] | several | - | - | -
Exchange of 7-Alpha, 24(S)-Dihydroxycholesterol  (reversible) | cholest-5-ene-3beta,7alpha,24(S)-triol [boundary] → cholest-5-ene-3beta,7alpha,24(S)-triol [extracellular] | several | - | - | -
Exchange of 7, 8-Dihydroneopterin 3-Triphosphate | 6-[(1S,2R)-1,2-dihydroxy-3-triphosphooxypropyl]-7,8-dihydropterin [extracellular] → 6-[(1S,2R)-1,2-dihydroxy-3-triphosphooxypropyl]-7,8-dihydropterin [boundary] | several | - | - | -
Exchange of 7, 8-Dihydroneopterin 3-Triphosphate (reversible) | 6-[(1S,2R)-1,2-dihydroxy-3-triphosphooxypropyl]-7,8-dihydropterin [boundary] → 6-[(1S,2R)-1,2-dihydroxy-3-triphosphooxypropyl]-7,8-dihydropterin [extracellular] | several | - | - | -
Exchange of CTP | CTP [extracellular] → CTP [boundary] | several | - | - | -
Exchange of CTP (reversible) | CTP [boundary] → CTP [extracellular] | several | - | - | -
Exchange of dGMP | dGMP [extracellular] → dGMP [boundary] | several | - | - | -
Exchange of dGMP (reversible) | dGMP [boundary] → dGMP [extracellular] | several | - | - | -
Exchange of dGTP | dGTP [extracellular] → dGTP [boundary] | several | - | - | -
Exchange of dGTP (reversible) | dGTP [boundary] → dGTP [extracellular] | several | - | - | -
Exchange of Glycerone | glycerone [extracellular] → glycerone [boundary] | several | - | - | -
Exchange of Glycerone (reversible) | glycerone [boundary] → glycerone [extracellular] | several | - | - | -
Exchange of Glycerone Phosphate | DHAP [extracellular] → DHAP [boundary] | several | - | - | -
Exchange of Glycerone Phosphate (reversible) | DHAP [boundary] → DHAP [extracellular] | several | - | - | -
Exchange of dTMP | dTMP [extracellular] → dTMP [boundary] | several | - | - | -
Exchange of dTMP (reversible) | dTMP [boundary] → dTMP [extracellular] | several | - | - | -
Exchange of dTTP | dTTP [extracellular] → dTTP [boundary] | several | - | - | -
Exchange of dTTP (reversible) | dTTP [boundary] → dTTP [extracellular] | several | - | - | -
Exchange of Alpha-D-Glucose 1-Phosphate | glucose-1-phosphate [extracellular] → glucose-1-phosphate [boundary] | several | - | - | -
Exchange of Alpha-D-Glucose 1-Phosphate (reversible) | glucose-1-phosphate [boundary] → glucose-1-phosphate [extracellular] | several | - | - | -
Exchange of Gamma-Glutamyl-Beta-Cyanoalanine | gamma-glutamyl-beta-cyanoalanine [extracellular] → gamma-glutamyl-beta-cyanoalanine [boundary] | several | - | - | -
Exchange of Gamma-Glutamyl-Beta-Cyanoalanine (reversible) | gamma-glutamyl-beta-cyanoalanine [boundary] → gamma-glutamyl-beta-cyanoalanine [extracellular] | several | - | - | -
Exchange of Uroporphyrinogeni | uroporphyrinogen I [extracellular] → uroporphyrinogen I [boundary] | several | - | - | -
Exchange of Uroporphyrinogeni (reversible) | uroporphyrinogen I [boundary] → uroporphyrinogen I [extracellular] | several | - | - | -
Exchange of Coproporphyrinogeni | coproporphyrinogen I [extracellular] → coproporphyrinogen I [boundary] | several | - | - | -
Exchange of Coproporphyrinogeni (reversible) | coproporphyrinogen I [boundary] → coproporphyrinogen I [extracellular] | several | - | - | -
Exchange of Gamma-Glutamyl-3-Aminopropiononitrile | gamma-glutamyl-3-aminopropiononitrile [extracellular] → gamma-glutamyl-3-aminopropiononitrile [boundary] | several | - | - | -
Exchange of Gamma-Glutamyl-3-Aminopropiononitrile (reversible) | gamma-glutamyl-3-aminopropiononitrile [boundary] → gamma-glutamyl-3-aminopropiononitrile [extracellular] | several | - | - | -
Exchange of Gm2-Pool | GM2 [extracellular] → GM2 [boundary] | several | - | - | -
Exchange of Gm2-Pool (reversible) | GM2 [boundary] → GM2 [extracellular] | several | - | - | -
Exchange of Gm1-Pool | GM1 [extracellular] → GM1 [boundary] | several | - | - | -
Exchange of Gm1-Pool (reversible) | GM1 [boundary] → GM1 [extracellular] | several | - | - | -
Exchange of 5-O-Phosphonato-Alpha-D-Ribofuranosyl Diphosphate | PRPP [extracellular] → PRPP [boundary] | several | - | - | -
Exchange of 5-O-Phosphonato-Alpha-D-Ribofuranosyl Diphosphate (reversible) | PRPP [boundary] → PRPP [extracellular] | several | - | - | -
Exchange of [ (2R, 3S, 4R, 5R)-5- (2, 4-Dioxo-1, 2, 3, 4-Tetrahydropyrimidin-1-Yl)-3, 4-Dihydroxyoxolan-2-Yl]Methyl {[ (3R, 4S, 5S, 6R)-3, 4, 5-Trihydroxy-6- (Hydroxymethyl)Oxan-2-Yl Phosphonato]Oxy}Phosphonate | UDP-glucose [extracellular] → UDP-glucose [boundary] | several | - | - | -
Exchange of [ (2R, 3S, 4R, 5R)-5- (2, 4-Dioxo-1, 2, 3, 4-Tetrahydropyrimidin-1-Yl)-3, 4-Dihydroxyoxolan-2-Yl]Methyl {[ (3R, 4S, 5S, 6R)-3, 4, 5-Trihydroxy-6- (Hydroxymethyl)Oxan-2-Yl Phosphonato]Oxy}Phosphonate (reversible) | UDP-glucose [boundary] → UDP-glucose [extracellular] | several | - | - | -
Exchange of CDP | CDP [extracellular] → CDP [boundary] | several | - | - | -
Exchange of CDP  (reversible) | CDP [boundary] → CDP [extracellular] | several | - | - | -
Exchange of ({[ (2R, 3S, 5R)-3-Hydroxy-5- (5-Methyl-2, 4-Dioxo-1, 2, 3, 4-Tetrahydropyrimidin-1-Yl)Oxolan-2-Yl]Methyl Phosphonato}Oxy)Phosphonate | dTDP [extracellular] → dTDP [boundary] | several | - | - | -
Exchange of ({[ (2R, 3S, 5R)-3-Hydroxy-5- (5-Methyl-2, 4-Dioxo-1, 2, 3, 4-Tetrahydropyrimidin-1-Yl)Oxolan-2-Yl]Methyl Phosphonato}Oxy)Phosphonate  (reversible) | dTDP [boundary] → dTDP [extracellular] | several | - | - | -
Exchange of L-3-Cyanoalanine | L-3-cyanoalanine [extracellular] → L-3-cyanoalanine [boundary] | several | - | - | -
Exchange of L-3-Cyanoalanine  (reversible) | L-3-cyanoalanine [boundary] → L-3-cyanoalanine [extracellular] | several | - | - | -
Exchange of Apoa1 | apoA1 [extracellular] → apoA1 [boundary] | several | - | - | -
Exchange of Apoa1  (reversible) | apoA1 [boundary] → apoA1 [extracellular] | several | - | - | -
Exchange of Haptoglobin | haptoglobin [extracellular] → haptoglobin [boundary] | several | - | - | -
Exchange of Haptoglobin  (reversible) | haptoglobin [boundary] → haptoglobin [extracellular] | several | - | - | -
Exchange of Chitobiose | chitobiose [extracellular] → chitobiose [boundary] | several | - | - | -
Exchange of Chitobiose  (reversible) | chitobiose [boundary] → chitobiose [extracellular] | several | - | - | -
Exchange of Chenodeoxycholate | Chenodeoxycholate [extracellular] → Chenodeoxycholate [boundary] | several | - | - | -
Exchange of Chenodeoxycholate  (reversible) | Chenodeoxycholate [boundary] → Chenodeoxycholate [extracellular] | several | - | - | -
Chenodeoxycholic acid 3-sulfate exchange | sulfochenodeoxycholate [extracellular] → sulfochenodeoxycholate [boundary] | several | - | - | -
Chenodeoxycholic acid 3-sulfate exchange (reversible) | sulfochenodeoxycholate [boundary] → sulfochenodeoxycholate [extracellular] | several | - | - | -
Exchange of Glutathionyl-Leuc4 | glutathionyl-leukotriene C4 [extracellular] → glutathionyl-leukotriene C4 [boundary] | several | - | - | -
Exchange of Glutathionyl-Leuc4  (reversible) | glutathionyl-leukotriene C4 [boundary] → glutathionyl-leukotriene C4 [extracellular] | several | - | - | -
Exchange of S-Glutathionyl-2-4-Dinitrobenzene | S-glutathionyl-2-4-dinitrobenzene [extracellular] → S-glutathionyl-2-4-dinitrobenzene [boundary] | several | - | - | -
Exchange of S-Glutathionyl-2-4-Dinitrobenzene  (reversible) | S-glutathionyl-2-4-dinitrobenzene [boundary] → S-glutathionyl-2-4-dinitrobenzene [extracellular] | several | - | - | -
Exchange of S-Glutathionyl-Ethacrynic-Acid | S-glutathionyl-ethacrynic acid [extracellular] → S-glutathionyl-ethacrynic acid [boundary] | several | - | - | -
Exchange of S-Glutathionyl-Ethacrynic-Acid  (reversible) | S-glutathionyl-ethacrynic acid [boundary] → S-glutathionyl-ethacrynic acid [extracellular] | several | - | - | -
Ursodeoxycholic acid exchange | ursodeoxycholate [extracellular] → ursodeoxycholate [boundary] | several | - | - | -
Ursodeoxycholic acid exchange (reversible) | ursodeoxycholate [boundary] → ursodeoxycholate [extracellular] | several | - | - | -
Exchange of Sulfoglycolithocholate | sulfoglycolithocholate [extracellular] → sulfoglycolithocholate [boundary] | several | - | - | -
Exchange of Sulfoglycolithocholate  (reversible) | sulfoglycolithocholate [boundary] → sulfoglycolithocholate [extracellular] | several | - | - | -
Exchange of 2-[ (4R)-4-[ (1S, 2S, 5R, 7R, 10R, 11S, 14R, 15R)-2, 15-Dimethyl-5- (Sulfonatooxy)Tetracyclo[8.7.0.0^{2, 7}.0^{11, 15}]Heptadecan-14-Yl]Pentanamido]Ethane-1-Sulfonate | sulfotaurolithocholate [extracellular] → sulfotaurolithocholate [boundary] | several | - | - | -
Exchange of 2-[ (4R)-4-[ (1S, 2S, 5R, 7R, 10R, 11S, 14R, 15R)-2, 15-Dimethyl-5- (Sulfonatooxy)Tetracyclo[8.7.0.0^{2, 7}.0^{11, 15}]Heptadecan-14-Yl]Pentanamido]Ethane-1-Sulfonate  (reversible) | sulfotaurolithocholate [boundary] → sulfotaurolithocholate [extracellular] | several | - | - | -
Exchange of Reverse-Triiodthyronine | reverse triiodthyronine [extracellular] → reverse triiodthyronine [boundary] | several | - | - | -
Exchange of Reverse-Triiodthyronine  (reversible) | reverse triiodthyronine [boundary] → reverse triiodthyronine [extracellular] | several | - | - | -
Exchange of Malonyl Coenzyme A | malonyl-CoA [extracellular] → malonyl-CoA [boundary] | several | - | - | -
Exchange of Malonyl Coenzyme A  (reversible) | malonyl-CoA [boundary] → malonyl-CoA [extracellular] | several | - | - | -
Exchange of Arachidyl Coenzyme A | eicosanoyl-CoA [extracellular] → eicosanoyl-CoA [boundary] | several | - | - | -
Exchange of Arachidyl Coenzyme A  (reversible) | eicosanoyl-CoA [boundary] → eicosanoyl-CoA [extracellular] | several | - | - | -
Exchange of 3-Oxodocosanoyl Coenzyme A | 3-oxodocosanoyl-CoA [extracellular] → 3-oxodocosanoyl-CoA [boundary] | several | - | - | -
Exchange of 3-Oxodocosanoyl Coenzyme A  (reversible) | 3-oxodocosanoyl-CoA [boundary] → 3-oxodocosanoyl-CoA [extracellular] | several | - | - | -
Exchange of Maltononaose | maltononaose [extracellular] → maltononaose [boundary] | several | - | - | -
Exchange of Maltononaose  (reversible) | maltononaose [boundary] → maltononaose [extracellular] | several | - | - | -
Exchange of 2',3'-Cyclic UMP | 2,3-cyclic-UMP [extracellular] → 2,3-cyclic-UMP [boundary] | several | - | - | -
Exchange of 2',3'-Cyclic UMP  (reversible) | 2,3-cyclic-UMP [boundary] → 2,3-cyclic-UMP [extracellular] | several | - | - | -
Exchange of 3'-UMP | 3-UMP [extracellular] → 3-UMP [boundary] | several | - | - | -
Exchange of 3'-UMP  (reversible) | 3-UMP [boundary] → 3-UMP [extracellular] | several | - | - | -
Exchange of Kinetensin | kinetensin [extracellular] → kinetensin [boundary] | several | - | - | -
Exchange of Kinetensin  (reversible) | kinetensin [boundary] → kinetensin [extracellular] | several | - | - | -
Exchange of Kinetensin 1-8 | kinetensin 1-8 [extracellular] → kinetensin 1-8 [boundary] | several | - | - | -
Exchange of Kinetensin 1-8  (reversible) | kinetensin 1-8 [boundary] → kinetensin 1-8 [extracellular] | several | - | - | -
Exchange of Neuromedin N | neuromedin N [extracellular] → neuromedin N [boundary] | several | - | - | -
Exchange of Neuromedin N  (reversible) | neuromedin N [boundary] → neuromedin N [extracellular] | several | - | - | -
Exchange of Neuromedin N (1-4) | neuromedin N(1-4) [extracellular] → neuromedin N(1-4) [boundary] | several | - | - | -
Exchange of Neuromedin N (1-4)  (reversible) | neuromedin N(1-4) [boundary] → neuromedin N(1-4) [extracellular] | several | - | - | -
Exchange of N-Acylsphingosine | ceramide pool [extracellular] → ceramide pool [boundary] | several | - | - | -
Exchange of N-Acylsphingosine  (reversible) | ceramide pool [boundary] → ceramide pool [extracellular] | several | - | - | -
Exchange of Alloxan | alloxan [extracellular] → alloxan [boundary] | several | - | - | -
Exchange of Alloxan  (reversible) | alloxan [boundary] → alloxan [extracellular] | several | - | - | -
Exchange of (5Z, 9E, 14Z)- (8Xi, 11R, 12S)-11, 12-Epoxy-8-Hydroxyicosa-5, 9, 14-Trienoate | hepoxilin A3 [extracellular] → hepoxilin A3 [boundary] | several | - | - | -
Exchange of (5Z, 9E, 14Z)- (8Xi, 11R, 12S)-11, 12-Epoxy-8-Hydroxyicosa-5, 9, 14-Trienoate  (reversible) | hepoxilin A3 [boundary] → hepoxilin A3 [extracellular] | several | - | - | -
Exchange of Hexadecanedioic Acid Mono-L-Carnitine Ester | Hexadecanedioic Acid Mono-L-Carnitine Ester [extracellular] → Hexadecanedioic Acid Mono-L-Carnitine Ester [boundary] | several | - | - | -
Exchange of Hexadecanedioic Acid Mono-L-Carnitine Ester (reversible) | Hexadecanedioic Acid Mono-L-Carnitine Ester [boundary] → Hexadecanedioic Acid Mono-L-Carnitine Ester [extracellular] | several | - | - | -
Exchange of Docosenoic Acid (C22:1) | cis-erucic acid [extracellular] → cis-erucic acid [boundary] | several | - | - | -
Exchange of Docosenoic Acid (C22:1) (reversible) | cis-erucic acid [boundary] → cis-erucic acid [extracellular] | several | - | - | -
Exchange of Behenic Acid | behenic acid [extracellular] → behenic acid [boundary] | several | - | - | -
Exchange of Behenic Acid (reversible) | behenic acid [boundary] → behenic acid [extracellular] | several | - | - | -
Exchange of Hydroxy Proline | trans-4-hydroxy-L-proline [extracellular] → trans-4-hydroxy-L-proline [boundary] | several | - | - | -
Exchange of Hydroxy Proline (reversible) | trans-4-hydroxy-L-proline [boundary] → trans-4-hydroxy-L-proline [extracellular] | several | - | - | -
Exchange of Carnosine | carnosine [extracellular] → carnosine [boundary] | several | - | - | -
Exchange of Carnosine (reversible) | carnosine [boundary] → carnosine [extracellular] | several | - | - | -
Exchange of Taurodeoxycholic Acid | taurodeoxycholate [extracellular] → taurodeoxycholate [boundary] | several | - | - | -
Exchange of Taurodeoxycholic Acid (reversible) | taurodeoxycholate [boundary] → taurodeoxycholate [extracellular] | several | - | - | -
Exchange of FMN | FMN [extracellular] → FMN [boundary] | several | - | - | -
Exchange of FMN (reversible) | FMN [boundary] → FMN [extracellular] | several | - | - | -
Exchange of L-Kynurenine | kynurenine [extracellular] → kynurenine [boundary] | several | - | - | -
Exchange of L-Kynurenine (reversible) | kynurenine [boundary] → kynurenine [extracellular] | several | - | - | -
Exchange of Quinolinic Acid | quinolinate [extracellular] → quinolinate [boundary] | several | - | - | -
Exchange of Quinolinic Acid (reversible) | quinolinate [boundary] → quinolinate [extracellular] | several | - | - | -
Exchange | 3-hydroxy-L-kynurenine [extracellular] → 3-hydroxy-L-kynurenine [boundary] | several | - | - | -
Exchange  (reversible) | 3-hydroxy-L-kynurenine [boundary] → 3-hydroxy-L-kynurenine [extracellular] | several | - | - | -